One subsystem of bin27_SPAdes_re-assembly_contigs.fa_assembly.RAST.mdl (vicru93/Community-scale-metabolic-modelling-in-AD), a genome-scale metabolic model of an organism or community that the file does not name: 9 reactions and 5 genes.
The model file names no subsystems; reactions are grouped by the subsystem or pathway that their identifiers have in BiGG, VMH, KEGG or MetaCyc, so a group may be only a fragment of its pathway.

- ATP + H2CO3 + Holo-[carboxylase] => ADP + Phosphate + H+ + Carboxybiotin-carboxyl-carrier protein in the cytosol. biotin-carboxyl-carrier-protein:carbon-dioxide ligase (ADP-forming) (EC 6.3.4.14), encoded by bin27_SPAdes_re-assembly_contigs.fa_assembly.RAST.CDS.937. Rhea 13504; KEGG R04385; MetaNetX MNXR96330.
- NADP + R-3-hydroxypalmitoyl-acyl-carrierprotein- <=> NADPH + 3-oxohexadecanoyl-acp in the cytosol. (3R)-3-Hydroxypalmitoyl-[acyl-carrier-protein]:NADP+ oxidoreductase (EC 2.3.1.85, 2.3.1.86, 1.1.1.100), encoded by bin27_SPAdes_re-assembly_contigs.fa_assembly.RAST.CDS.1207 and bin27_SPAdes_re-assembly_contigs.fa_assembly.RAST.CDS.1207_mRNA. KEGG R04543; MetaNetX MNXR94946.
- NADP + D-3-Hydroxydodecanoyl-[acp] <=> NADPH + 3-oxododecanoyl-acp in the cytosol. (3R)-3-Hydroxydodecanoyl-[acyl-carrier-protein]:NADP+ oxidoreductase (EC 2.3.1.85, 2.3.1.86, 1.1.1.100), encoded by bin27_SPAdes_re-assembly_contigs.fa_assembly.RAST.CDS.1207 and bin27_SPAdes_re-assembly_contigs.fa_assembly.RAST.CDS.1207_mRNA. KEGG R04964; MetaNetX MNXR94942, MNXR122850.
- NADP + (R)-3-Hydroxydecanoyl-[acyl-carrier protein] <=> NADPH + H+ + 3-oxodecanoyl-acp in the cytosol. (3R)-3-Hydroxydecanoyl-[acyl-carrier-protein]:NADP+ oxidoreductase (EC 2.3.1.85, 2.3.1.86, 1.1.1.100), encoded by bin27_SPAdes_re-assembly_contigs.fa_assembly.RAST.CDS.1207 and bin27_SPAdes_re-assembly_contigs.fa_assembly.RAST.CDS.1207_mRNA. KEGG R04534; MetaNetX MNXR94941.
- NADP + D-3-Hydroxyhexanoyl-[acp] <=> NADPH + 3-Oxohexanoyl-[acp] in the cytosol. (3R)-3-Hydroxyhexanoyl-[acyl-carrier-protein]:NADP+ oxidoreductase (EC 2.3.1.85, 2.3.1.86, 1.1.1.100), encoded by bin27_SPAdes_re-assembly_contigs.fa_assembly.RAST.CDS.1207 and bin27_SPAdes_re-assembly_contigs.fa_assembly.RAST.CDS.1207_mRNA. KEGG R04953; MetaNetX MNXR94952, MNXR122847.
- NADP + (R)-3-Hydroxybutanoyl-[acyl-carrier protein] <=> NADPH + Acetoacetyl-ACP in the cytosol. (3R)-3-Hydroxybutanoyl-[acyl-carrier protein]:NADP+ oxidoreductase (EC 2.3.1.85, 2.3.1.86, 1.1.1.100), encoded by bin27_SPAdes_re-assembly_contigs.fa_assembly.RAST.CDS.1207 and bin27_SPAdes_re-assembly_contigs.fa_assembly.RAST.CDS.1207_mRNA. KEGG R04533; MetaNetX MNXR94951.
- ATP + CoA + Palmitate => PPi + AMP + H+ + Palmitoyl-CoA in the cytosol. Palmitate:CoA ligase (AMP-forming) (EC 6.2.1.3), encoded by bin27_SPAdes_re-assembly_contigs.fa_assembly.RAST.CDS.611 and bin27_SPAdes_re-assembly_contigs.fa_assembly.RAST.CDS.611_mRNA. Rhea 30754; KEGG R01280; MetaNetX MNXR99153.
- NADP + HMA <=> NADPH + 3-oxotetradecanoyl-acp in the cytosol. (3R)-3-Hydroxytetradecanoyl-[acyl-carrier-protein]:NADP+ oxidoreductase (EC 2.3.1.85, 2.3.1.86, 1.1.1.100), encoded by bin27_SPAdes_re-assembly_contigs.fa_assembly.RAST.CDS.1207 and bin27_SPAdes_re-assembly_contigs.fa_assembly.RAST.CDS.1207_mRNA. KEGG R04566; MetaNetX MNXR94944.
- NADP + (R)-3-Hydroxyoctanoyl-[acyl-carrier protein] <=> NADPH + H+ + 3-oxooctanoyl-acp in the cytosol. (3R)-3-Hydroxyoctanoyl-[acyl-carrier-protein]:NADP+ oxidoreductase (EC 2.3.1.85, 2.3.1.86, 1.1.1.100), encoded by bin27_SPAdes_re-assembly_contigs.fa_assembly.RAST.CDS.1207 and bin27_SPAdes_re-assembly_contigs.fa_assembly.RAST.CDS.1207_mRNA. KEGG R04536; MetaNetX MNXR94953.

Subsystem: Fatty acid biosynthesis